Polyprenyl Metabolism in an organism or community that the file does not name
Subsystem of NL_bin_6_pep (JianfengLiu1/Biohydrogen_GEMs_iMeta), a genome-scale metabolic model of an organism or community that the file does not name. It holds 3 reactions and 1 gene.
The model file names no subsystems; reactions are grouped by the subsystem or pathway that their identifiers have in BiGG, VMH, KEGG or MetaCyc, so a group may be only a fragment of its pathway.

- Farnesyl diphosphate + 7 Isopentenyl diphosphate -> All trans Decaprenyl diphosphate + 7 Diphosphate in the cytosol. Decaprenyl synthase (EC 2.5.1.91), encoded by NL_bin_6_GM000454. Rhea 27802, 27803; KEGG R09249; MetaNetX MNXR97778.
- All trans Decaprenyl diphosphate + Isopentenyl diphosphate + H+ -> Diphosphate + Undecaprenyl diphosphate in the cytosol. Undecaprenyl-diphosphate synthase, encoded by NL_bin_6_GM000454. MetaNetX MNXR105052.
- Geranylgeranyl diphosphate + 7 Isopentenyl diphosphate + H+ -> 7 Diphosphate + Undecaprenyl diphosphate in the cytosol. IPDPUDCT, no gene assigned.